2702.336 (emmamglass/Gardnerella_Pangenome): Pyruvate metabolism
Organism: Gardnerella vaginalis
4 reactions and 4 genes.
The model file names no subsystems; reactions are grouped by the subsystem or pathway that their identifiers have in BiGG, VMH, KEGG or MetaCyc, so a group may be only a fragment of its pathway.
Gene identifiers with a prefix, such as gva:HMPREF0424_0886, appear to be sequence matches in KEGG and can belong to other species.

1. Pyruvate Formate Lyase (rxn34258_c), EC 2.3.1.54
   Pyruvate + CoA ⇌ Acetyl-CoA + Formate  (cytosol)
   Genes: gva:HMPREF0424_0886

2. NTP:pyruvate O2-phosphotransferase (rxn01667_c), EC 2.7.1.40
   NTP + Pyruvate ⇌ NDP + Phosphoenolpyruvate + H+  (cytosol)
   Genes: gva:HMPREF0424_0607

3. Phosphoenolpyruvate Carboxylase (rxn32421_c), EC 4.1.1.31
   H2O + CO2 + Phosphoenolpyruvate ⇌ Oxaloacetate + Phosphate + H+  (cytosol)
   Genes: gva:HMPREF0424_0018

4. Glyoxalase Ii (rxn33079_c), EC 3.1.2.6
   (R)-S-Lactoylglutathione + H2O ⇌ GSH + D-Lactate + H+  (cytosol)
   Genes: hde:HDEF_2129